One subsystem of AGORA2 Olsenella sp SIT9, a genome-scale metabolic model of Olsenella sp SIT9, version 2.01: 5 reactions and 4 genes.
Reactions are grouped by the subsystem they have in other AGORA2 strains.

reaction | equation | compartment | EC | gene rule | PMID
O-Phospho-4-hydroxy-L-threonine:2-oxoglutarate aminotransferase | L-glutamate + 2-Oxo-3-hydroxy-4-phosphobutanoate <=> 2-Oxoglutarate + O-Phospho-4-hydroxy-L-threonine | cytoplasm | 2.6.1.52 | BN3001_RS04320 | -
4-Hydroxy-L-threonine synthase | H2O + O-Phospho-4-hydroxy-L-threonine => 4-Hydroxy-L-threonine + phosphate | cytoplasm | 4.2.3.1 | BN3001_RS02145 | -
Pyridoxamine Kinase | ATP + Pyridoxamine => ADP + H+ + Pyridoxamine 5-phosphate | cytoplasm | 2.7.1.35 | BN3001_RS07780 or BN3001_RS05565 | -
Pyridoxal Kinase | ATP + Pyridoxal => ADP + H+ + Pyridoxal 5-phosphate | cytoplasm | 2.7.1.35 | BN3001_RS07780 or BN3001_RS05565 | -
Pyridoxine Kinase | ATP + Pyridoxine => ADP + H+ + Pyridoxine 5-phosphate | cytoplasm | 2.7.1.35 | BN3001_RS07780 or BN3001_RS05565 | -

Genes: BN3001_RS02145, BN3001_RS04320, BN3001_RS07780, BN3001_RS05565

Subsystem: Vitamin B6 metabolism